Gut microbiome atlas model msp_0123: Butanoate metabolism
Organism: Prevotella sp. CAG:520 (metagenomic species pangenome msp_0123)
9 reactions.
The model file names no subsystems; reactions are grouped by the subsystem or pathway that their identifiers have in BiGG, VMH, KEGG or MetaCyc, so a group may be only a fragment of its pathway.

1. butyraldehyde:NAD+ oxidoreductase (CoA-acetylating), EC 1.2.1.10, 1.2.1.57
   NAD + CoA + Butanal => NADH + H+ + Butyryl-CoA  (cytosol)

2. Butanoyl-CoA:orthophosphate butanoyltransferase, EC 2.3.1.19
   Phosphate + H+ + Butyryl-CoA <=> CoA + Butanoylphosphate  (cytosol)

3. ATP:butyrate 1-phosphotransferase, EC 2.7.2.7
   ADP + Butanoylphosphate => ATP + H+ + Butyrate  (cytosol)

4. 4-Hydroxybutanoate:NAD+ oxidoreductase, EC 1.1.1.61
   NADH + H+ + 4-Oxobutanoate => NAD + 4-Hydroxybutanoate  (cytosol)

5. acetyl-CoA: 4-hydroxybutanoate CoA transferase, EC 2.8.3.-
   Acetyl-CoA + 4-Hydroxybutanoate <=> Acetate + 4-Hydroxybutyryl-CoA  (cytosol)

6. 4-hydroxybutyryl-CoA dehydratase, EC 4.2.1.120
   4-Hydroxybutyryl-CoA <=> H2O + 3-Butenoyl-CoA  (cytosol)

7. Vinylacetyl-CoA delta3-delta2-isomerase, EC 5.3.3.3
   3-Butenoyl-CoA <=> Crotonyl-CoA  (cytosol)

8. Acetoin:NAD+ oxidoreductase, EC 1.1.1.5, 1.1.1.4
   NADH + H+ + DTYL => NAD + ACTN  (cytosol)

9. (S,S)-Butane-2,3-diol:NAD+ oxidoreductase, EC 1.1.1.76
   NADH + H+ + ACTN => NAD + (S,S)-2,3-Butanediol  (cytosol)